One subsystem of halo_metacycmodel_80 (Halo-GEM), a genome-scale metabolic model of an organism that the file does not name: 9 reactions and 15 genes.

reaction | equation | compartment | EC | gene rule | PMID
guanine deaminase | guanine + H+ + H2O => ammonium + xanthine | system | 3.5.4.3 | g2278 or g3712 | -
2-iminopropanoate deaminase | 2-iminopropanoate + H2O => ammonium + pyruvate | system | 3.5.99.10 | g1856 | -
acetate kinase | acetate + ATP <=> acetyl phosphate + ADP | system | 2.7.2.1 | g0103 or g2905 | -
phosphate acetyltransferase;phosphotransacetylase | acetyl-CoA + phosphate <=> acetyl phosphate + CoA | system | 2.3.1.8 | g2904 | -
serine hydroxymethyltransferase;5,10-methylenetetrahydrofolate:glycine hydroxymethyltransferase | L-serine + H4PteGlun <=> glycine + (-)CH2H4folate + H2O | system | 2.1.2.1 | g0652 or g2359 | -
NADP-dependent methylene tetrahydrofolate dehydrogenase;NADP+-dependent methylenetetrahydrofolate dehydrogenase;NADP-dependent methylenetetrahydrofolate dehydrogenase;5,10-methylenetetrahydrofolate:NADP+ oxidoreductase | (-)CH2H4folate + NADP+ <=> 5-10-METHENYL-THF-GLU-N + NADPH | system | 1.5.1.5 | g2507 or g3915 | -
methenyl tetrahydrofolate cyclohydrolase;methenyltetrahydrofolate cyclohydrolase;5,10-methenyltetrahydrofolate 5-hydrolase (decyclizing);5,10-methenyl-tetrahydropteroyl-[gamma-Glu] 5-hydrolase (decyclizing) | 5-10-METHENYL-THF-GLU-N + H2O <=> FORMYL-THF-GLU-N + H+ | system | 3.5.4.9 | g2507 or g3915 | -
10-formyltetrahydrofolate hydrolase;formyltetrahydrofolate deformylase | FORMYL-THF-GLU-N + H2O => formate + H+ + H4PteGlun | system | 3.5.1.10 | g2364 or g2506 or g3677 | -
NAD-dependent formate dehydrogenase;NAD+-dependent formate dehydrogenase | formate + NAD+ <=> CO2 + NADH | system | 1.17.1.9 | g2352 or g2354 | -

Subsystem: purine nucleobases degradation II (anaerobic)